One subsystem of Path2Models BMID000000140850, a genome-scale metabolic model of Sulfolobus islandicus (strain L.D.8.5 / Lassen #2): 1 reaction and 1 gene.
The model assigns no subsystems; reactions are grouped by the KEGG pathway of their KEGG reaction, so a group may be only a fragment of its pathway. Arrows are two-way because the pipeline did not curate directions.

1. beta-D-Glucosyl-2-coumarinate glucohydrolase, EC 3.2.1.21
   H2O + cis-beta-D-glucosyl-2-hydroxycinnamate <=> cis-2-coumarate + D-glucopyranose  (intracellular)
   Genes: LD85_2613

Subsystem: Phenylpropanoid biosynthesis